983706.0 (lanl/friendlyNets): ubiquinol-8 biosynthesis (eukaryotic)
Organism: Bifidobacterium reuteri
3 reactions.
The model file names no subsystems; reactions are grouped by the subsystem or pathway that their identifiers have in BiGG, VMH, KEGG or MetaCyc, so a group may be only a fragment of its pathway.

1. RXN-9277, EC 1.14.13.-
   NADPH + O2 + H+ + 3-Octaprenyl-4-hydroxybenzoate → 3,4-dihydroxy-5-all-trans-octaprenylbenzoate + H2O + NADP  (cytosol)

2. 3-octaprenyl-4,5-dihydroxybenzoate methyltransferase, EC 2.1.1.114
   S-Adenosyl-L-methionine + 3,4-dihydroxy-5-all-trans-octaprenylbenzoate → S-Adenosyl-homocysteine + H+ + 3-(3,7,11,15,19,23-octamethyltetracosa-2,6,10,14,18,22-hexaenyl) -4-hydroxy-5-methoxy-benzoic acid  (cytosol)

3. RXN-9283, EC 4.1.1.-
   3-(3,7,11,15,19,23-octamethyltetracosa-2,6,10,14,18,22-hexaenyl) -4-hydroxy-5-methoxy-benzoic acid + H+ → CO2 + 2-Octaprenyl-6-methoxyphenol  (cytosol)